One subsystem of CL_bin_8_pep (JianfengLiu1/Biohydrogen_GEMs_iMeta), a genome-scale metabolic model of an organism or community that the file does not name: 6 reactions and 1 gene.
The model file names no subsystems; reactions are grouped by the subsystem or pathway that their identifiers have in BiGG, VMH, KEGG or MetaCyc, so a group may be only a fragment of its pathway.

1. NADH hydratase
   H2O + NADH → (R)-NADHX  (cytosol)
   Genes: none (spontaneous)

2. NADHX epimerase
   Adenosine 5'-(3-{5-[(2S)-5-carbamoyl-2-hydroxy-3,4-dihydropyridin-1-yl]-5-deoxy-?-D-ribofuranosyl} dihydrogen diphosphate) ⇌ (R)-NADHX  (cytosol)
   Genes: CL_bin_8_GM000499

3. NADHX dehydratase
   ADP + Adenosine 5'-(3-{5-[(2S)-5-carbamoyl-2-hydroxy-3,4-dihydropyridin-1-yl]-5-deoxy-?-D-ribofuranosyl} dihydrogen diphosphate) → AMP + H+ + NADH + Phosphate  (cytosol)
   Genes: CL_bin_8_GM000499

4. NADPH hydratase
   H2O + NADPH → (R)-NADPHX  (cytosol)
   Genes: none (spontaneous)

5. NADPHX epimerase
   (R)-NADPHX ⇌ (S)-NADPHX  (cytosol)
   Genes: CL_bin_8_GM000499

6. NADPHX dehydratase
   ADP + (S)-NADPHX → AMP + H+ + NADPH + Phosphate  (cytosol)
   Genes: CL_bin_8_GM000499

Subsystem: Metabolite Repair